Cardiolipin Biosynthesis CL(i-12:0/i-19:0/i-24:0/a-25:0)[rac] (SMP0472969)

Organism: Homo sapiens
Category: Metabolite Pathway / Metabolic

Summary
Cardiolipin (CL) is an important component of the inner mitochondrial membrane where it constitutes about 20% of the total lipid composition. It is essential for the optimal function of numerous enzymes that are involved in mitochondrial energy metabolism (Wikipedia). Cardiolipin biosynthesis occurs mainly in the mitochondria, but there also exists an alternative synthesis route for CDP-diacylglycerol that takes place in the endoplasmic reticulum. This second route may supplement this pathway. All membrane-localized enzymes are coloured dark green in the image. First, dihydroxyacetone phosphate (or glycerone phosphate) from glycolysis is used by the cytosolic enzyme glycerol-3-phosphate dehydrogenase [NAD(+)] to synthesize sn-glycerol 3-phosphate. Second, the mitochondrial outer membrane enzyme glycerol-3-phosphate acyltransferase esterifies an acyl-group to the sn-1 position of sn-glycerol 3-phosphate to form 1-acyl-sn-glycerol 3-phosphate (lysophosphatidic acid or LPA). Third, the enzyme 1-acyl-sn-glycerol-3-phosphate acyltransferase converts LPA into phosphatidic acid (PA or 1,2-diacyl-sn-glycerol 3-phosphate) by esterifying an acyl-group to the sn-2 position of the glycerol backbone. PA is then transferred to the inner mitochondrial membrane to continue cardiolipin synthesis. Fourth, magnesium-dependent phosphatidate cytidylyltransferase catalyzes the conversion of PA into CDP-diacylglycerol. Fifth, CDP-diacylglycerol--glycerol-3-phosphate 3-phosphatidyltransferase synthesizes phosphatidylglycerophosphate (PGP). Sixth, phosphatidylglycerophosphatase and protein-tyrosine phosphatase dephosphorylates PGP to form phosphatidylglycerol (PG). Last, cardiolipin synthase catalyzes the synthesis of cardiolipin by transferring a phosphatidyl group from a second CDP-diacylglycerol to PG. It requires a divalent metal cation cofactor.

References
PMID 16678169, PMID 21173190, PMID 22409430, PMID 16460752, PMID 24549054, PMID 7772607, PMID 14702039, PMID 17974005